Geraniol degradation in Escherichia coli H730
Subsystem of AGORA2 Escherichia coli H730, a genome-scale metabolic model of Escherichia coli H730, version 2.01. It holds 4 reactions and 8 genes.

reaction | equation | compartment | EC | gene rule | PMID
geranyl-diphosphate diphosphate-lyase [(3R)-linalool-forming] | Geranyl diphosphate + H2O <-> (3R)-Linalool + Diphosphate | cytosol | - | WP_000424181.1 or ESSG_RS17175 | -
geranial:NAD+ oxidoreductase | H2O + NAD+ + trans-Citral <-> Geranic acid + 2 H+ + NADH | cytosol | - | ESSG_RS12265 or WP_000799956.1 | -
3-hydroxy-5-methylhex-4-enoyl-CoA:NAD+ oxidoreductase | 3-Hydroxy-5-methylhex-4-enoyl-CoA + NAD+ <-> 5-Methyl-3-oxo-4-hexenoyl-CoA + H+ + NADH | cytosol | - | ESSG_RS10135 or ESSG_RS05715 | -
3-hydroxy-3-(4-methylpent-3-en-1-yl)glutaryl-CoA acetate-lyase | 3-Hydroxy-3-(4-methylpent-3-en-1-yl)glutaryl-CoA <-> 7-Methyl-3-oxo-6-octenoyl-CoA + Acetate | cytosol | - | ESSG_RS13270 or WP_000224714.1 | -

Genes: WP_000424181.1, ESSG_RS17175, ESSG_RS12265, WP_000799956.1, ESSG_RS10135, ESSG_RS05715, ESSG_RS13270, WP_000224714.1